Glyoxylate and dicarboxylate metabolism in Prochlorococcus marinus (strain AS9601)
Subsystem of Path2Models BMID000000140632, a genome-scale metabolic model of Prochlorococcus marinus (strain AS9601). It holds 14 reactions and 15 genes.
The model assigns no subsystems; reactions are grouped by the KEGG pathway of their KEGG reaction, so a group may be only a fragment of its pathway. Arrows are two-way because the pipeline did not curate directions.

1. isocitrate hydro-lyase (cis-aconitate-forming) (MNXR30609_i), EC 4.2.1.3
   H2O + cis-aconitate(3-) <-> isocitrate(3-)  (intracellular)
   Genes: A9601_19101

2. citrate hydro-lyase (cis-aconitate-forming) (MNXR443_i), EC 4.2.1.3, 4.2.1.4
   H2O + cis-aconitate(3-) <-> citrate  (intracellular)
   Genes: A9601_19101

3. acetyl-CoA:oxaloacetate C-acetyltransferase (thioester-hydrolysing) (MNXR1298_i), EC 2.3.3.1, 2.3.3.3, 4.1.3.7
   H2O + acetyl-CoA(4-) + oxaloacetate <-> H(+) + CoA + citrate  (intracellular)
   Genes: A9601_01791

4. L-Glutamate:ammonia ligase (ADP-forming) (MNXR32767_i), EC 6.3.1.2
   H(+) + L-glutamine zwitterion + ADP + phosphate <-> NH4(+) + ATP + L-glutamate  (intracellular)
   Genes: A9601_09401

5. Glycine:2-oxoglutarate aminotransferase (MNXR33777_i), EC 2.6.1.4, 2.6.1.44
   2-oxoglutarate + glycine <-> glyoxylate + L-glutamate  (intracellular)
   Genes: A9601_09411 or A9601_19131

6. L-glutamate:ferredoxin oxidoreductase (transaminating) (MNXR35431_i), EC 1.4.7.1
   2 H(+) + 2 reduced ferredoxin + 2-oxoglutarate + L-glutamine zwitterion <-> 2 oxidized ferredoxin + 2 L-glutamate  (intracellular)
   Genes: A9601_17161

7. L-Serine:glyoxylate aminotransferase (MNXR5465_i), EC 2.6.1.45
   L-serine + glyoxylate <-> glycine + 3-hydroxypyruvate  (intracellular)
   Genes: A9601_09411 or A9601_02801

8. 5,10-Methylenetetrahydrofolate:glycine hydroxymethyltransferase (MNXR2619_i), EC 2.1.2.1
   (6R)-5,10-methylenetetrahydrofolate + H2O + glycine <-> L-serine + (6S)-5,6,7,8-tetrahydrofolate  (intracellular)
   Genes: A9601_02801 or A9601_18971

9. 10-Formyltetrahydrofolate amidohydrolase (MNXR2317_i), EC 3.5.1.10
   H2O + 10-formyltetrahydrofolate(2-) <-> H(+) + formate + (6S)-5,6,7,8-tetrahydrofolate  (intracellular)
   Genes: A9601_19121

10. N-Formyl-L-aspartate amidohydrolase (MNXR6633_i), EC 3.5.1.15, 3.5.1.8
   H2O + N-formyl-L-aspartate(2-) <-> formate + L-aspartate(1-)  (intracellular)
   Genes: A9601_02421

11. glycine synthase (MNXR2758_i), EC 1.4.4.2, 1.8.1.4, 2.1.2.10
   glycine + (6S)-5,6,7,8-tetrahydrofolate + NAD(+) <-> NADH(2-) + CO(2) + NH4(+) + (6R)-5,10-methylenetetrahydrofolate  (intracellular)
   Genes: A9601_18781 or A9601_18971

12. 4-hydroxy-2-oxoglutarate glyoxylate-lyase (pyruvate-forming) (MNXR1487_i), EC 4.1.1.3, 4.1.2.14, 4.1.3.16
   pyruvate + glyoxylate <-> 4-hydroxy-2-oxoglutarate(2-)  (intracellular)
   Genes: A9601_02461

13. ATP:(R)-glycerate 3-phosphotransferase (MNXR2756_i), EC 2.7.1.31
   H(+) + 3-phospho-D-glycerate + ADP <-> D-glycerate + ATP  (intracellular)
   Genes: A9601_08991

14. D-Ribulose 1,5-bisphosphate oxygenase (MNXR13127_i), EC 4.1.1.-, 4.1.1.39
   2 H(+) + 3-phospho-D-glycerate + 2-phosphonatoglycolate(3-) <-> D-ribulose 1,5-bisphosphate(4-) + dioxygen  (intracellular)
   Genes: A9601_06061 or A9601_06071

Genes: A9601_19101, A9601_01791, A9601_09401, A9601_08991, A9601_09411, A9601_02801, A9601_18971, A9601_19131, A9601_02421, A9601_02461, A9601_19121, A9601_06061, A9601_06071, A9601_18781, A9601_17161